AGORA2 Acinetobacter baumannii NIPH 67: Purine synthesis
Organism: Acinetobacter baumannii NIPH 67
12 reactions and 11 genes.

1. adenylsuccinate lyase, EC 4.3.2.2
   N6-(1,2-Dicarboxyethyl)-AMP <=> AMP + Fumarate  (cytosol)
   Genes: F917_RS09090
   Rhea 16856; KEGG R01083; MetaNetX MNXR95493

2. adenylosuccinate lyase, EC 4.3.2.2
   (S)-2-[5-Amino-1-(5-phospho-D-ribosyl)imidazole-4-carboxamido]succinate <=> 5-Amino-1-(5-Phospho-D-ribosyl)imidazole-4-carboxamide + Fumarate  (cytosol)
   Genes: F917_RS09090
   MetaNetX MNXR95494

3. Phosphoribosylaminoimidazolecarboxamide Formyltransferase, EC 2.1.2.3
   10-Formyltetrahydrofolate + 5-Amino-1-(5-Phospho-D-ribosyl)imidazole-4-carboxamide <=> 5-Formamido-1-(5-phospho-D-ribosyl)imidazole-4-carboxamide + 5,6,7,8-Tetrahydrofolate  (cytosol)
   Genes: 1217627.3.1221_12.peg
   Rhea 22195; KEGG R04560; MetaNetX MNXR95639

4. IMP Cyclohydrolase, EC 2.1.2.3, 3.5.4.10
   Water + IMP <=> 5-Formamido-1-(5-phospho-D-ribosyl)imidazole-4-carboxamide  (cytosol)
   Genes: 1217627.3.1221_12.peg
   Rhea 18448; KEGG R01127; MetaNetX MNXR100783

5. Glutamine Phosphoribosyldiphosphate Amidotransferase, EC 2.4.2.14
   L-glutamine + Water + 5-Phospho-alpha-D-ribose 1-diphosphate => L-glutamate + Diphosphate + 5-Phospho-beta-D-ribosylamine  (cytosol)
   Genes: 1217627.3.1137.peg
   Rhea 14908; KEGG R01072; MetaNetX MNXR100287

6. phosphoribosylglycinamide synthetase, EC 6.3.4.13
   ATP + Glycine + 5-Phospho-beta-D-ribosylamine => ADP + N1-(5-Phospho-D-ribosyl)glycinamide + proton + hydrogenphosphate  (cytosol)
   Genes: 1217627.3.1220.peg
   MetaNetX MNXR69784

7. phosphoribosylglycinamide formyltransferase, irreversible, EC 2.1.2.2
   10-Formyltetrahydrofolate + N1-(5-Phospho-D-ribosyl)glycinamide => N2-Formyl-N1-(5-phospho-D-ribosyl)glycinamide + proton + 5,6,7,8-Tetrahydrofolate  (cytosol)
   Genes: 1217627.3.2149_4.peg or 1217627.3.827_3.peg
   MetaNetX MNXR2551

8. Phosphoribosylformylglycinamidine Synthase, EC 6.3.5.3
   ATP + N2-Formyl-N1-(5-phospho-D-ribosyl)glycinamide + L-glutamine + Water => ADP + 2-(Formamido)-N1-(5-phospho-D-ribosyl)acetamidine + L-glutamate + proton + hydrogenphosphate  (cytosol)
   Genes: 1217627.3.848_5_6.peg or 1217627.3.848_5_6.peg
   MetaNetX MNXR103165

9. phosphoribosylaminoimidazole synthase, EC 6.3.3.1
   ATP + 2-(Formamido)-N1-(5-phospho-D-ribosyl)acetamidine => ADP + 5-amino-1-(5-phospho-D-ribosyl)imidazole + 2 proton + hydrogenphosphate  (cytosol)
   Genes: 1217627.3.828_8.peg
   MetaNetX MNXR103157

10. Phosphoribosylaminoimidazole carboxylase, EC 4.1.1.21
   5-amino-1-(5-phospho-D-ribosyl)imidazole + ATP + Bicarbonate => 5-amino-1-(5-phospho-D-ribosyl)imidazole-4-carboxylate + ADP + proton + hydrogenphosphate  (cytosol)
   Genes: 1217627.3.3637_9.peg
   MetaNetX MNXR79878

11. phosphoribosylaminoimidazolesuccinocarboxamide synthase, EC 6.3.2.6
   5-amino-1-(5-phospho-D-ribosyl)imidazole-4-carboxylate + L-aspartate + ATP => (S)-2-[5-Amino-1-(5-phospho-D-ribosyl)imidazole-4-carboxamido]succinate + ADP + proton + hydrogenphosphate  (cytosol)
   Genes: 1217627.3.56_10.peg
   MetaNetX MNXR103158

12. GAR transformylase-T, EC 2.1.2.-
   ATP + Formate + N1-(5-Phospho-D-ribosyl)glycinamide => ADP + N2-Formyl-N1-(5-phospho-D-ribosyl)glycinamide + proton + hydrogenphosphate  (cytosol)
   Genes: F917_RS14980
   MetaNetX MNXR2552